One subsystem of KBase model GCF_000397205.1, a genome-scale metabolic model of Pseudomonas protegens CHA0: 4 reactions and 6 genes.
The model file names no subsystems; reactions are grouped by the subsystem or pathway that their identifiers have in BiGG, VMH, KEGG or MetaCyc, so a group may be only a fragment of its pathway.

1. 3-Hydroxy-L-kynurenine hydrolase, EC 3.7.1.3
   H2O + 3-Hydroxy-L-kynurenine -> L-Alanine + H+ + 3-Hydroxyanthranilate  (cytosol)
   Genes: PFLCHA0_RS03855

2. Indole-3-acetamide amidohydrolase, EC 3.5.1.4
   H2O + Indole-3-acetamide -> NH3 + Indoleacetate  (cytosol)
   Genes: PFLCHA0_RS24615 and PFLCHA0_RS24350 and PFLCHA0_RS28035

3. L-tryptophan:oxygen 2,3-oxidoreductase (decyclizing), EC 1.13.11.11, 1.13.11.52
   O2 + L-Tryptophan -> N-Formylkynurenine  (cytosol)
   Genes: PFLCHA0_RS03810

4. N-Formyl-L-kynurenine amidohydrolase, EC 3.5.1.9
   H2O + N-Formylkynurenine <-> Formate + H+ + L-Kynurenine  (cytosol)
   Genes: PFLCHA0_RS03805

Genes: PFLCHA0_RS03855, PFLCHA0_RS03805, PFLCHA0_RS24615, PFLCHA0_RS24350, PFLCHA0_RS28035, PFLCHA0_RS03810

Subsystem: Tryptophan metabolism